Bifidobacterium longum longum JDM301 (cgj-tang/MAMBO_MCMC_run): Peptidoglycan Metabolism
Organism: Bifidobacterium longum
4 reactions and 4 genes.
The model file names no subsystems; reactions are grouped by the subsystem or pathway that their identifiers have in BiGG, VMH, KEGG or MetaCyc, so a group may be only a fragment of its pathway.

1. glutamine synthetase (uaaAgld), EC 6.3.1.2
   ATP + Ammonium + Undecaprenyl-diphospho-N-acetylmuramoyl-(N-acetylglucosamine)-L-alanyl-D-glutamyl-L-lysyl-D-alanyl-D-alanine → ADP + proton + hydrogenphosphate + Undecaprenyl-diphospho-N-acetylmuramoyl-(N-acetylglucosamine)-L-alanyl-D-glutaminyl-L-lysyl-D-alanyl-D-alanine  (cytosol)
   Genes: 759350.9.peg.1368 [g213] or 759350.9.peg.649 [g214]

2. phospho-N-acetylmuramoyl-pentapeptide-transferase (gamma-glutamate), EC 2.7.8.13
   UDP-N-acetylmuramoyl-L-alanyl-gamma-D-glutamyl-L-lysyl-D-alanyl-D-alanine + Undecaprenyl phosphate → Undecaprenyl-diphospho-N-acetylmuramoyl-L-alanyl-gamma-D-glutamyl-L-lysyl-D-alanyl-D-alanine + UMP  (cytosol)
   Genes: 759350.9.peg.1342 [g323]

3. UDP-N-acetylglucosamine-N-acetylmuramyl-(pentapeptide)pyrophosphoryl-undecaprenol N-acetylglucosamine transferase, EC 2.4.1.227
   Undecaprenyl-diphospho-N-acetylmuramoyl-L-alanyl-gamma-D-glutamyl-L-lysyl-D-alanyl-D-alanine + UDP-N-acetyl-alpha-D-glucosamine(2-) → proton + Undecaprenyl-diphospho-N-acetylmuramoyl-(N-acetylglucosamine)-L-alanyl-gamma-D-glutamyl-L-lysyl-D-alanyl-D-alanine + UDP  (cytosol)
   Genes: 759350.9.peg.1339 [g421]

4. glutamine synthetase (uaaGgla), EC 6.3.1.2
   ATP + Ammonium + Undecaprenyl-diphospho-N-acetylmuramoyl-(N-acetylglucosamine)-L-alanyl-gamma-D-glutamyl-L-lysyl-D-alanyl-D-alanine → ADP + proton + hydrogenphosphate + Undecaprenyl-diphospho-N-acetylmuramoyl-(N-acetylglucosamine)-L-alanyl-D-isoglutaminyl-L-lysyl-D-alanyl-D-alanine  (cytosol)
   Genes: 759350.9.peg.1368 [g213] or 759350.9.peg.649 [g214]

Genes: 759350.9.peg.1368, 759350.9.peg.649, 759350.9.peg.1342, 759350.9.peg.1339